Glycolysis/Gluconeogenesis in Mus musculus
Subsystem of 1752-0509-4-140-s5 (pvilaca/metabolicmodels), a genome-scale metabolic model of Mus musculus. It holds 29 reactions and 61 genes.

1. ALCD2yf
   Ethanol + NADP+ -> Acetaldehyde + H+ + NADPH  (cytosol)
   Genes: (Akr1a1) or (Akr1a1)

2. Aldehyde dehydrogenase (acetaldehyde, NAD) (ALDD2x), EC 1.2.1.3, 1.2.1.5
   Acetaldehyde + H2O + NAD+ -> Acetate + 2 H+ + NADH  (cytosol)
   Genes: (Aldh3a1) or (Aldh7a1) or (Aldh1a2) or (Aldh3a2) or or (Aldh1a2) or (Aldh3b1) or (Aldh1a1) or (Aldh1a2) or (Aldh9a1) or (Aldh1a3)

3. Acetyl-CoA synthetase (ACS), EC 6.2.1.1
   Acetate + ATP C10H12N5O13P3 + CoA -> Acetyl-CoA + AMP C10H12N5O7P + Diphosphate  (cytosol)
   Genes: (Aacs) or (Acss2) or (Acss2)

4. Aldehyde dehydrogenase (acetaldehyde, NADP) (ALDD2y), EC 1.2.1.-, 1.2.1.4, 1.2.1.5
   Acetaldehyde + H2O + NADP+ -> Acetate + 2 H+ + NADPH  (cytosol)
   Genes: (Aldh9a1) or (Aldh3b1) or (Aldh3a1) or (Aldh1a2) or (Aldh1a2) or or (Aldh1a2) or (Aldh3a2)

5. Aldehyde dehydrogenase  acetylaldehyde  NAD   mitochondrial (ALDD2xm), EC 1.2.1.3, 1.2.1.5
   Acetaldehyde + H2O + NAD+ -> Acetate + 2 H+ + NADH  (mitochondrion)
   Genes: (Aldh1b1) or (Aldh2)

6. Acetyl CoA synthetase (ACSm), EC 6.2.1.1
   Acetate + ATP C10H12N5O13P3 + CoA -> Acetyl-CoA + AMP C10H12N5O7P + Diphosphate  (mitochondrion)
   Genes: Acss1

7. Catalase A, peroxisomal (ethanol) (CAT2p), EC 1.11.1.6
   Ethanol + Hydrogen peroxide -> Acetaldehyde + 2 H2O  (peroxisome)
   Genes: Cat

8. Enolase (ENO), EC 4.2.1.11
   D-Glycerate 2-phosphate <-> H2O + Phosphoenolpyruvate  (cytosol)
   Genes: (Eno1) or or (Eno3) or (Eno3) or (Eno2)

9. Pyruvate kinase (PYK), EC 2.7.1.40
   ADP C10H12N5O10P2 + H+ + Phosphoenolpyruvate -> ATP C10H12N5O13P3 + Pyruvate  (cytosol)
   Genes: (Pkm) or (Pklr) or (Pkm) or (Pklr) or (Tmem54) or (Pkm)

10. Ethanol monooxygenase (ETOHMO)
   Ethanol + H+ + NADPH + O2 -> Acetaldehyde + 2 H2O + NADP+  (cytosol)
   Genes: Cyp2e1

11. Glycerol-3-phosphate dehydrogenase (FAD), mitochondrial (G3PD2m), EC 1.1.99.5
   Glycerol 3-phosphate [cytosol] + FAD [mitochondrion] -> Dihydroxyacetone phosphate [cytosol] + FADH2 [mitochondrion]
   Genes: Gpd2

12. Fructose-bisphosphate aldolase (FBA), EC 4.1.2.13
   D-Fructose 1,6-bisphosphate <-> Dihydroxyacetone phosphate + Glyceraldehyde 3-phosphate  (cytosol)
   Genes: (Aldoa) or (Aldoa) or (Aldoa) or (Aldoc) or (Aldob)

13. Triose-phosphate isomerase (TPI), EC 5.3.1.1
   Dihydroxyacetone phosphate <-> Glyceraldehyde 3-phosphate  (cytosol)
   Genes: (Tpi1) or

14. Glyceraldehyde-3-phosphate dehydrogenase (GAPD), EC 1.2.1.12, 1.2.1.59
   Glyceraldehyde 3-phosphate + NAD+ + Phosphate <-> 3-Phospho-D-glyceroyl phosphate + H+ + NADH  (cytosol)
   Genes: (Gm13882) or (Gapdhs)

15. Acylphosphatase (ACYP), EC 3.6.1.7
   3-Phospho-D-glyceroyl phosphate + H2O -> 3-Phospho-D-glycerate + H+ + Phosphate  (cytosol)
   Genes: (Rwdd2a) or (Acyp2) or (Acyp1) or (Acyp1)

16. Phosphoglycerate kinase (PGK), EC 2.7.2.3
   3-Phospho-D-glycerate + ATP C10H12N5O13P3 <-> 3-Phospho-D-glyceroyl phosphate + ADP C10H12N5O10P2  (cytosol)
   Genes: (Pgk1) or or (Pgk2)

17. Diphosphoglyceromutase (DPGM), EC 5.4.2.4
   3-Phospho-D-glyceroyl phosphate <-> 2 3 Disphospho D glycerate C3H3O10P2 + H+  (cytosol)
   Genes: (Bpgm) or (Pgam1) or (Pgam2) or (Pgam2) or (Bpgm)

18. Diphosphoglycerate phosphatase (DPGase)
   2 3 Disphospho D glycerate C3H3O10P2 + H2O -> 3-Phospho-D-glycerate + Phosphate  (cytosol)
   Genes: (Bpgm) or (Pgam1) or (Pgam2) or (Pgam2) or (Bpgm)

19. Phosphoglycerate mutase (PGM), EC 5.4.2.1, 5.4.2.11, 5.4.2.12
   D-Glycerate 2-phosphate <-> 3-Phospho-D-glycerate  (cytosol)
   Genes: (Bpgm) or (Pgam1) or (Pgam2) or (Pgam2) or (Bpgm)

20. Hexokinase (D-glucose:ATP) (HEX1), EC 2.7.1.1, 2.7.1.2
   ATP C10H12N5O13P3 + glc-D(c) -> ADP C10H12N5O10P2 + D-Glucose 6-phosphate + H+  (cytosol)
   Genes: (Hk1) or (Hkdc1) or (Gck) or (Hk1) or (Hk2) or (Gck) or (Hk1) or (Gck) or (Hk1) or (Hk3) or (Hk1)

21. Glucose-6-phosphate isomerase (PGI), EC 5.3.1.9
   D-Glucose 6-phosphate <-> D-Fructose 6-phosphate  (cytosol)
   Genes: Gpi1

22. Phosphofructokinase (PFK), EC 2.7.1.11
   ATP C10H12N5O13P3 + D-Fructose 6-phosphate -> ADP C10H12N5O10P2 + D-Fructose 1,6-bisphosphate + H+  (cytosol)
   Genes: (Pfkp) or (Pfkl) or (Pfkp and Pfkl) or (Pfkp and Pfkm) or (Pfkm) or (Pfkp and Pfkl) or (Pfkl) or (Pfkl and Pfkm) or (Pfkm and Pfkl)

23. Fructose-bisphosphatase (FBP), EC 3.1.3.11
   D-Fructose 1,6-bisphosphate + H2O -> D-Fructose 6-phosphate + Phosphate  (cytosol)
   Genes: (Fbp1) or (Fbp2)

24. Phosphoglucomutase (PGMT), EC 5.4.2.2, 5.4.2.5, 5.4.2.8
   D-Glucose 1-phosphate <-> D-Glucose 6-phosphate  (cytosol)
   Genes: (Pgm1) or (Pgm2)

25. Pyruvate dehydrogenase (PDHm), EC 1.2.1, 1.2.1.51, 1.2.4.1
   CoA + NAD+ + Pyruvate -> Acetyl-CoA + CO2 + NADH  (mitochondrion)
   Genes: (Dld and Pdhx) and (Pdha2 and Pdhb) and (Dlat) or (Dld and Pdhx) and (Pdha1 and Pdhb) and (Dlat)

26. PEPCK
   GTP C10H12N5O14P3 + Oxaloacetate -> CO2 + GDP C10H12N5O11P2 + Phosphoenolpyruvate  (cytosol)
   Genes: Pck1

27. Phosphoenolpyruvate carboxykinase (GTP) (PEPCKm), EC 4.1.1.32
   GTP C10H12N5O14P3 + Oxaloacetate -> CO2 + GDP C10H12N5O11P2 + Phosphoenolpyruvate  (mitochondrion)
   Genes: Pck2

28. Carbamoyl phosphate phosphotransferase, endoplasmic reticulum (CBPPer)
   Carbamoyl phosphate + glc-D(r) + H+ -> CO2 + D-Glucose 6-phosphate + Ammonium  (endoplasmic reticulum)
   Genes: (G6pc1) or (G6pc2) or (G6pc3)

29. Glucose-6-phosphate phosphatase, edoplasmic reticular (G6PPer), EC 3.1.3.58, 3.1.3.9
   D-Glucose 6-phosphate + H2O -> glc-D(r) + Phosphate  (endoplasmic reticulum)
   Genes: (G6pc2) or (G6pc1) or (G6pc3)